NT5032 (franciscozorrilla/melanie_screen_GEMs): Anaplerotic Reactions
Organism: an organism or community that the file does not name
3 reactions and 3 genes.
The model file names no subsystems; reactions are grouped by the subsystem or pathway that their identifiers have in BiGG, VMH, KEGG or MetaCyc, so a group may be only a fragment of its pathway.

1. Malic enzyme (NAD) (ME1), EC 1.1.1.39
   L-Malate + NAD+ => CO2 + NADH + Pyruvate  (cytosol)
   Genes: NZ_CP075979_1_1298

2. Inorganic diphosphatase (PPA), EC 3.6.1.1
   H2O + Diphosphate => H+ + 2 Phosphate  (cytosol)
   Genes: NZ_CP075979_1_1843 or NZ_CP075979_1_2242

3. Inorganic triphosphatase (PPA2), EC 3.6.1.25
   H2O + Inorganic triphosphate => H+ + Phosphate + Diphosphate  (cytosol)
   Genes: NZ_CP075979_1_1843